P3_G12 (Mvgnu/glyclact): Methionine Metabolism
Organism: an organism or community that the file does not name
18 reactions and 18 genes.
The model file names no subsystems; reactions are grouped by the subsystem or pathway that their identifiers have in BiGG, VMH, KEGG or MetaCyc, so a group may be only a fragment of its pathway.

reaction | equation | compartment | EC | gene rule | PMID
Homoserine O trans acetylase | Acetyl-CoA + L-Homoserine => O Acetyl L homoserine + CoA | cytosol | 2.3.1.31 | LHLLFIHP_01519 | -
O acetylhomoserine  thiol  lyase | O Acetyl L homoserine + Hydrogen sulfide => Acetate + H+ + L-Homocysteine | cytosol | 2.5.1.49 | LHLLFIHP_00530 or LHLLFIHP_01520 | -
Metb1 (rev) | O Acetyl L homoserine + L-Cysteine <=> Acetate + L-Cystathionine + H+ | cytosol | 2.5.1.48 | LHLLFIHP_00530 | -
Cystathionine g lyase | L-Cystathionine + H2O => 2-Oxobutanoate + L-Cysteine + Ammonium | cytosol | 4.4.1.1 | LHLLFIHP_00530 | -
O-succinylhomoserine lyase (L-cysteine) | L-Cysteine + O-Succinyl-L-homoserine => L-Cystathionine + H+ + Succinate | cytosol | 2.5.1.48 | LHLLFIHP_00195 or LHLLFIHP_00530 | -
Cystathionine b-lyase | L-Cystathionine + H2O => L-Homocysteine + Ammonium + Pyruvate | cytosol | 4.4.1.8 | LHLLFIHP_00530 or LHLLFIHP_01846 | -
Adenosylhomocysteinase | S-Adenosyl-L-homocysteine + H2O <=> Adenosine + L-Homocysteine | cytosol | 3.3.1.1 | LHLLFIHP_02590 | -
Homocysteine S-methyltransferase | S-Adenosyl-L-methionine + L-Homocysteine => S-Adenosyl-L-homocysteine + H+ + L-Methionine | cytosol | 2.1.1.10 | LHLLFIHP_01763 or LHLLFIHP_02162 | -
Cytosine 5 methyltransferase | S-Adenosyl-L-methionine + Cytosine <=> 5-Methylcytosine + S-Adenosyl-L-homocysteine + H+ | cytosol | 2.1.1.37 | LHLLFIHP_03181 | -
Methionine adenosyltransferase | ATP + H2O + L-Methionine => S-Adenosyl-L-methionine + Phosphate + Diphosphate | cytosol | 2.5.1.6 | LHLLFIHP_01605 | -
Methionine g lyase | H2O + L-Methionine => 2-Oxobutanoate + Methanethiol + Ammonium | cytosol | 4.4.1.11 | LHLLFIHP_00530 or LHLLFIHP_01398 | -
Homocysteine Methyltransferase | L-Homocysteine + S-Methyl-L-methionine => H+ + 2 L-Methionine | cytosol | 2.1.1.10 | LHLLFIHP_02162 | -
Methionine synthase | 5-Methyltetrahydrofolate + L-Homocysteine => H+ + L-Methionine + 5,6,7,8-Tetrahydrofolate | cytosol | 2.1.1.13 | LHLLFIHP_01935 or LHLLFIHP_02650 | -
5 methyltetrahydropteroyltriglutamate homocysteine S methyltransferase | L-Homocysteine + 5 Methyltetrahydropteroyltri L glutamate C25H36N8O12 => Tetrahydropteroyltri L glutamate C24H34N8O12 + L-Methionine | cytosol | 2.1.1.14 | LHLLFIHP_01935 | -
O-succinylhomoserine lyase (H2S) | Hydrogen sulfide + O-Succinyl-L-homoserine <=> H+ + L-Homocysteine + Succinate | cytosol | 2.5.1.-, 2.5.1.48 | LHLLFIHP_00530 | -
L-methionine-S-oxide reductase | L-Methionine Sulfoxide + Reduced thioredoxin => H2O + L-Methionine + Oxidized thioredoxin | cytosol | 1.8.4.13, 1.8.4.14 | LHLLFIHP_00965 or LHLLFIHP_02034 or LHLLFIHP_03407 or LHLLFIHP_03444 | -
L-methionine-R-sulfoxide reductase | L-methionine-R-sulfoxide + Reduced thioredoxin => H2O + L-Methionine + Oxidized thioredoxin | cytosol | 1.8.4.14 | LHLLFIHP_00965 or LHLLFIHP_01708 or LHLLFIHP_03407 or LHLLFIHP_03444 | -
O succinylhomoserine lyase  elimination   reversible | H2O + O-Succinyl-L-homoserine => 2-Oxobutanoate + H+ + Ammonium + Succinate | cytosol | 2.5.1.48, 4.2.99.9 | LHLLFIHP_00195 or LHLLFIHP_00530 | -

Genes: LHLLFIHP_02590, LHLLFIHP_00530, LHLLFIHP_01520, LHLLFIHP_01846, LHLLFIHP_03181, LHLLFIHP_01763, LHLLFIHP_02162, LHLLFIHP_01519, LHLLFIHP_01605, LHLLFIHP_01398, LHLLFIHP_01935, LHLLFIHP_02650, LHLLFIHP_00965, LHLLFIHP_02034, LHLLFIHP_03407, LHLLFIHP_03444, LHLLFIHP_01708, LHLLFIHP_00195